# Fatty acid metabolism - Falco cherrug (Saker falcon) (part 2 of 2)
KEGG pathway fch01212
Organism: Falco cherrug (Saker falcon) (Eukaryotes > Animals > Birds > Falconiformes)
The steps and any description are KEGG's general ones. This genome's genes are matched to them by orthology.

beta-Oxidation (module M00087, complete in this genome):
(24) 3-Oxohexanoyl-CoA <=> Butanoyl-CoA + Acetyl-CoA. Acetyl-CoA + Butanoyl-CoA <=> CoA + 3-Oxohexanoyl-CoA (R01177, EC 2.3.1.16, 2.3.1.9). Catalysed by acetyl-CoA C-acetyltransferase: ACAT2 (102055447), ACAT1 (102059177); acetyl-CoA acyltransferase 2: ACAA2; acetyl-CoA acyltransferase: HADHB; acetyl-CoA acyltransferase 1: ACAA1.
(25) Butanoyl-CoA <=> Crotonoyl-CoA. Butanoyl-CoA + FAD <=> FADH2 + Crotonoyl-CoA (R01175, EC 1.3.3.6, 1.3.8.1, 1.3.8.7). Catalysed by acyl-CoA oxidase: ACOX3, ACOX1; butyryl-CoA dehydrogenase: ACADS; acyl-CoA dehydrogenase: 102057517; short-chain 2-methylacyl-CoA dehydrogenase: ACADSB.
(26) Crotonoyl-CoA <=> (S)-3-Hydroxybutanoyl-CoA. (S)-3-Hydroxybutanoyl-CoA <=> Crotonoyl-CoA + H2O (R03026, EC 4.2.1.17). Catalysed by enoyl-CoA hydratase: ECHS1; enoyl-CoA hydratase / 3-hydroxyacyl-CoA dehydrogenase / 3,2-trans-enoyl-CoA isomerase: EHHADH; enoyl-CoA hydratase / long-chain 3-hydroxyacyl-CoA dehydrogenase: HADHA.
(27) (S)-3-Hydroxybutanoyl-CoA <=> Acetoacetyl-CoA. (S)-3-Hydroxybutanoyl-CoA + NAD+ <=> Acetoacetyl-CoA + NADH + H+ (R01975, EC 1.1.1.35). Catalysed by 3-hydroxyacyl-CoA dehydrogenase: HADH; enoyl-CoA hydratase / 3-hydroxyacyl-CoA dehydrogenase / 3,2-trans-enoyl-CoA isomerase: EHHADH.
(28) Acetoacetyl-CoA <=> Acetyl-CoA. 2 Acetyl-CoA <=> CoA + Acetoacetyl-CoA (R00238, EC 2.3.1.16, 2.3.1.9). Catalysed by acetyl-CoA C-acetyltransferase: ACAT2, ACAT1; acetyl-CoA acyltransferase 2: ACAA2; acetyl-CoA acyltransferase: HADHB; acetyl-CoA acyltransferase 1: ACAA1.

Fatty acid elongation in mitochondria (module M00085, complete in this genome):
(1) Acyl-CoA + Acetyl-CoA => 3-Oxoacyl-CoA. Acyl-CoA + Acetyl-CoA <=> CoA + 3-Oxoacyl-CoA (R00391, EC 2.3.1.16). Catalysed by acetyl-CoA acyltransferase 2: ACAA2; acetyl-CoA acyltransferase: HADHB.
(2) 3-Oxoacyl-CoA => (3S)-3-Hydroxyacyl-CoA. (3S)-3-Hydroxyacyl-CoA + NAD+ <=> 3-Oxoacyl-CoA + NADH + H+ (R01778, EC 1.1.1.211, 1.1.1.35). Catalysed by 3-hydroxyacyl-CoA dehydrogenase: HADH; enoyl-CoA hydratase / long-chain 3-hydroxyacyl-CoA dehydrogenase: HADHA.
(3) (3S)-3-Hydroxyacyl-CoA => trans-2,3-Dehydroacyl-CoA. (3S)-3-Hydroxyacyl-CoA <=> trans-2,3-Dehydroacyl-CoA + H2O (R02685, EC 4.2.1.17). Catalysed by enoyl-CoA hydratase: ECHS1; enoyl-CoA hydratase / long-chain 3-hydroxyacyl-CoA dehydrogenase: HADHA.
(4) trans-2,3-Dehydroacyl-CoA => Acyl-CoA. Acyl-CoA + NADP+ <=> trans-2,3-Dehydroacyl-CoA + NADPH + H+ (R07162, EC 1.3.1.38). Catalysed by mitochondrial enoyl-[acyl-carrier protein] reductase / trans-2-enoyl-CoA reductase: MECR.
(5) From the substrate of step 1: Butanoyl-CoA + Acetyl-CoA <=> 3-Oxohexanoyl-CoA. Reaction R01177 (ACAT2, ACAT1, ACAA2, HADHB, ACAA1), as in step 24 of module M00087.
(6) 3-Oxohexanoyl-CoA <=> (S)-Hydroxyhexanoyl-CoA. Reaction R04748 (HADH, EHHADH, HADHA), as in step 23 of module M00087.
(7) (S)-Hydroxyhexanoyl-CoA <=> trans-Hex-2-enoyl-CoA. Reaction R04749 (ECHS1, EHHADH, HADHA), as in step 22 of module M00087.
(8) trans-Hex-2-enoyl-CoA => Hexanoyl-CoA. trans-Hex-2-enoyl-CoA + NADPH + H+ <=> Hexanoyl-CoA + NADP+ (R06985, EC 1.3.1.38). Catalysed by mitochondrial enoyl-[acyl-carrier protein] reductase / trans-2-enoyl-CoA reductase: MECR.
(9) Hexanoyl-CoA + Acetyl-CoA <=> 3-Oxooctanoyl-CoA. Reaction R04747 (ACAA2, HADHB, ACAA1), as in step 20 of module M00087.
(10) 3-Oxooctanoyl-CoA <=> (S)-3-Hydroxyoctanoyl-CoA. Reaction R04745 (HADH, EHHADH, HADHA), as in step 19 of module M00087.
(11) (S)-3-Hydroxyoctanoyl-CoA <=> trans-Oct-2-enoyl-CoA. Reaction R04746 (ECHS1, EHHADH, HADHA), as in step 18 of module M00087.
(12) trans-Oct-2-enoyl-CoA => Octanoyl-CoA. Octanoyl-CoA + NADP+ <=> trans-Oct-2-enoyl-CoA + NADPH + H+ (R03776, EC 1.3.1.38). Catalysed by mitochondrial enoyl-[acyl-carrier protein] reductase / trans-2-enoyl-CoA reductase: MECR.
(13) Octanoyl-CoA + Acetyl-CoA <=> 3-Oxodecanoyl-CoA. Reaction R03778 (ACAA2, HADHB, ACAA1), as in step 16 of module M00087.
(14) 3-Oxodecanoyl-CoA <=> (S)-Hydroxydecanoyl-CoA. Reaction R04743 (HADH, EHHADH, HADHA), as in step 15 of module M00087.
(15) (S)-Hydroxydecanoyl-CoA <=> trans-Dec-2-enoyl-CoA. Reaction R04744 (ECHS1, EHHADH, HADHA), as in step 14 of module M00087.
(16) trans-Dec-2-enoyl-CoA => Decanoyl-CoA. Decanoyl-CoA + NADP+ <=> trans-Dec-2-enoyl-CoA + NADPH + H+ (R04753, EC 1.3.1.38). Catalysed by mitochondrial enoyl-[acyl-carrier protein] reductase / trans-2-enoyl-CoA reductase: MECR.
(17) Decanoyl-CoA + Acetyl-CoA <=> 3-Oxododecanoyl-CoA. Reaction R04742 (ACAA2, HADHB, ACAA1), as in step 12 of module M00087.
(18) 3-Oxododecanoyl-CoA <=> (S)-3-Hydroxydodecanoyl-CoA. Reaction R04741 (HADH, EHHADH, HADHA), as in step 11 of module M00087.
(19) (S)-3-Hydroxydodecanoyl-CoA <=> 2-trans-Dodecenoyl-CoA. Reaction R04170 (ECHS1, EHHADH, HADHA), as in step 10 of module M00087.
(20) 2-trans-Dodecenoyl-CoA => Lauroyl-CoA. Lauroyl-CoA + NADP+ <=> 2-trans-Dodecenoyl-CoA + NADPH + H+ (R03856, EC 1.3.1.38). Catalysed by mitochondrial enoyl-[acyl-carrier protein] reductase / trans-2-enoyl-CoA reductase: MECR.
(21) Lauroyl-CoA + Acetyl-CoA <=> 3-Oxotetradecanoyl-CoA. Reaction R03858 (ACAA2, HADHB, ACAA1), as in step 8 of module M00087.
(22) 3-Oxotetradecanoyl-CoA <=> (S)-3-Hydroxytetradecanoyl-CoA. Reaction R04739 (HADH, EHHADH, HADHA), as in step 7 of module M00087.
(23) (S)-3-Hydroxytetradecanoyl-CoA <=> trans-Tetradec-2-enoyl-CoA. Reaction R04740 (ECHS1, EHHADH, HADHA), as in step 6 of module M00087.
(24) trans-Tetradec-2-enoyl-CoA => Tetradecanoyl-CoA. Tetradecanoyl-CoA + NADP+ <=> trans-Tetradec-2-enoyl-CoA + NADPH + H+ (R03989, EC 1.3.1.38). Catalysed by mitochondrial enoyl-[acyl-carrier protein] reductase / trans-2-enoyl-CoA reductase: MECR.
(25) Tetradecanoyl-CoA + Acetyl-CoA <=> 3-Oxopalmitoyl-CoA. Reaction R03991 (ACAA2, HADHB, ACAA1), as in step 4 of module M00087.
(26) 3-Oxopalmitoyl-CoA <=> (S)-3-Hydroxyhexadecanoyl-CoA. Reaction R04737 (HADH, EHHADH, HADHA), as in step 3 of module M00087.
(27) (S)-3-Hydroxyhexadecanoyl-CoA <=> trans-Hexadec-2-enoyl-CoA. Reaction R04738 (ECHS1, EHHADH, HADHA), as in step 2 of module M00087.
(28) trans-Hexadec-2-enoyl-CoA => Palmitoyl-CoA. Palmitoyl-CoA + NADP+ <=> trans-Hexadec-2-enoyl-CoA + NADPH + H+ (R01278, EC 1.3.1.38). Catalysed by mitochondrial enoyl-[acyl-carrier protein] reductase / trans-2-enoyl-CoA reductase: MECR.

beta-Oxidation, peroxisome, VLCFA (module M00861, complete in this genome):
(1) (6Z,9Z,12Z,15Z,18Z,21Z)-Tetracosahexaenoyl-CoA => (2E,6Z,9Z,12Z,15Z,18Z,21Z)-Tetracosaheptaenoyl-CoA. (6Z,9Z,12Z,15Z,18Z,21Z)-Tetracosahexaenoyl-CoA + Oxygen <=> (2E,6Z,9Z,12Z,15Z,18Z,21Z)-Tetracosaheptaenoyl-CoA + Hydrogen peroxide (R07934, EC 1.3.3.6). Catalysed by acyl-CoA oxidase: ACOX3, ACOX1.
(2) (2E,6Z,9Z,12Z,15Z,18Z,21Z)-Tetracosaheptaenoyl-CoA => (3R,6Z,9Z,12Z,15Z,18Z,21Z)-3-Hydroxytetracosahexaenoyl-CoA. (3R,6Z,9Z,12Z,15Z,18Z,21Z)-3-Hydroxytetracosahexaenoyl-CoA <=> (2E,6Z,9Z,12Z,15Z,18Z,21Z)-Tetracosaheptaenoyl-CoA + H2O (R07935, EC 4.2.1.119). Catalysed by (3R)-3-hydroxyacyl-CoA dehydrogenase / 3a,7a,12a-trihydroxy-5b-cholest-24-enoyl-CoA hydratase / enoyl-CoA hydratase 2: HSD17B4 (102058406).
(3) (3R,6Z,9Z,12Z,15Z,18Z,21Z)-3-Hydroxytetracosahexaenoyl-CoA => (6Z,9Z,12Z,15Z,18Z,21Z)-3-Oxotetracosahexaenoyl-CoA. (3R,6Z,9Z,12Z,15Z,18Z,21Z)-3-Hydroxytetracosahexaenoyl-CoA + NAD+ <=> (6Z,9Z,12Z,15Z,18Z,21Z)-3-Oxotetracosahexaenoyl-CoA + NADH + H+ (R07936, EC 1.1.1.-). Catalysed by (3R)-3-hydroxyacyl-CoA dehydrogenase / 3a,7a,12a-trihydroxy-5b-cholest-24-enoyl-CoA hydratase / enoyl-CoA hydratase 2: HSD17B4.
(4) (6Z,9Z,12Z,15Z,18Z,21Z)-3-Oxotetracosahexaenoyl-CoA => (4Z,7Z,10Z,13Z,16Z,19Z)-Docosahexaenoyl-CoA. (4Z,7Z,10Z,13Z,16Z,19Z)-Docosahexaenoyl-CoA + Acetyl-CoA <=> CoA + (6Z,9Z,12Z,15Z,18Z,21Z)-3-Oxotetracosahexaenoyl-CoA (R07937, EC 2.3.1.16, 2.3.1.176). Catalysed by acetyl-CoA acyltransferase 1: ACAA1; sterol carrier protein 2: SCP2 (102053527).
(5) New starting compound: (6Z,9Z,12Z,15Z,18Z)-Tetracosapentaenoyl-CoA => (2E,6Z,9Z,12Z,15Z,18Z)-Tetracosahexaenoyl-CoA. (6Z,9Z,12Z,15Z,18Z)-Tetracosapentaenoyl-CoA + Oxygen <=> (2E,6Z,9Z,12Z,15Z,18Z)-Tetracosahexaenoyl-CoA + Hydrogen peroxide (R07950, EC 1.3.3.6). Catalysed by acyl-CoA oxidase: ACOX3, ACOX1.
(6) (2E,6Z,9Z,12Z,15Z,18Z)-Tetracosahexaenoyl-CoA => (3R,6Z,9Z,12Z,15Z,18Z)-3-Hydroxytetracosapentaenoyl-CoA. (3R,6Z,9Z,12Z,15Z,18Z)-3-Hydroxytetracosapentaenoyl-CoA <=> (2E,6Z,9Z,12Z,15Z,18Z)-Tetracosahexaenoyl-CoA + H2O (R07951, EC 4.2.1.119). Catalysed by (3R)-3-hydroxyacyl-CoA dehydrogenase / 3a,7a,12a-trihydroxy-5b-cholest-24-enoyl-CoA hydratase / enoyl-CoA hydratase 2: HSD17B4.
(7) (3R,6Z,9Z,12Z,15Z,18Z)-3-Hydroxytetracosapentaenoyl-CoA => (6Z,9Z,12Z,15Z,18Z)-3-Oxotetracosapentaenoyl-CoA. (3R,6Z,9Z,12Z,15Z,18Z)-3-Hydroxytetracosapentaenoyl-CoA + NAD+ <=> (6Z,9Z,12Z,15Z,18Z)-3-Oxotetracosapentaenoyl-CoA + NADH + H+ (R07952, EC 1.1.1.-). Catalysed by (3R)-3-hydroxyacyl-CoA dehydrogenase / 3a,7a,12a-trihydroxy-5b-cholest-24-enoyl-CoA hydratase / enoyl-CoA hydratase 2: HSD17B4.
(8) (6Z,9Z,12Z,15Z,18Z)-3-Oxotetracosapentaenoyl-CoA => (4Z,7Z,10Z,13Z,16Z)-Docosapentaenoyl-CoA. (4Z,7Z,10Z,13Z,16Z)-Docosapentaenoyl-CoA + Acetyl-CoA <=> CoA + (6Z,9Z,12Z,15Z,18Z)-3-Oxotetracosapentaenoyl-CoA (R07953, EC 2.3.1.16, 2.3.1.176). Catalysed by acetyl-CoA acyltransferase 1: ACAA1; sterol carrier protein 2: SCP2.

Fatty acid biosynthesis, initiation (module M00082, complete in this genome):
(1) Acetyl-CoA => Malonyl-CoA. ATP + Acetyl-CoA + HCO3- <=> ADP + Orthophosphate + Malonyl-CoA (R00742, EC 6.4.1.2). Catalysed by acetyl-CoA carboxylase / biotin carboxylase 1: ACACA (102055820).
(2) Malonyl-CoA => Malonyl-[acyl-carrier protein]. Malonyl-CoA + Acyl-carrier protein <=> CoA + Malonyl-[acyl-carrier protein] (R01626, EC 2.3.1.39, 2.3.1.85). Catalysed by [acyl-carrier-protein] S-malonyltransferase: MCAT (102058190); fatty acid synthase, animal type: FASN.
(3) From the substrate of step 1: Acetyl-CoA => Acetyl-[acyl-carrier protein]. Acetyl-CoA + Acyl-carrier protein <=> CoA + Acetyl-[acyl-carrier protein] (R01624, EC 2.3.1.85). Catalysed by fatty acid synthase, animal type: FASN.
(4) Acetyl-[acyl-carrier protein] + Malonyl-[acyl-carrier protein] => Acetoacetyl-[acp]. Reaction R04355 (FASN, OXSM), as in step 1 of module M00083.

Further reactions:
  Hexadecanoic acid => Palmitoyl-CoA. ATP + Hexadecanoic acid + CoA <=> AMP + Palmitoyl-CoA + Diphosphate (R01280, EC 6.2.1.3). Catalysed by long-chain-fatty-acid---CoA ligase: ACSL6 (102047238), ACSL5 (102047648), ACSL4 (102050100), ACSL3 (102055612), ACSL1 (102055844); long-chain-fatty-acid---CoA ligase: ACSBG2 (102047216), ACSBG1 (102059442).
  Hexadecanoyl-[acp] => Hexadecanoic acid. Hexadecanoyl-[acp] + H2O <=> Acyl-carrier protein + Hexadecanoic acid (R01706, EC 2.3.1.85). Catalysed by fatty acid synthase, animal type: FASN.
  Hexadecanoyl-[acp] => 3-Oxostearoyl-[acp]. Hexadecanoyl-[acp] + Malonyl-[acyl-carrier protein] <=> 3-Oxostearoyl-[acp] + Acyl-carrier protein + CO2 (R07762, EC 2.3.1.179, 2.3.1.199). Catalysed by 3-oxoacyl-[acyl-carrier-protein] synthase II: OXSM; elongation of very long chain fatty acids protein 6: ELOVL6 (102049091).
  Palmitoyl-CoA => Hexadecanoic acid. Palmitoyl-CoA + H2O <=> CoA + Hexadecanoic acid (R01274, EC 3.1.2.22). Catalysed by palmitoyl-protein thioesterase: PPT1 (102053964).
  Palmitoyl-CoA => 3-Oxostearoyl-CoA. Malonyl-CoA + Palmitoyl-CoA <=> 3-Oxostearoyl-CoA + CoA + CO2 (R07758, EC 2.3.1.199). Catalysed by elongation of very long chain fatty acids protein 6: ELOVL6.
  3-Oxostearoyl-CoA => 3-Hydroxyoctadecanoyl-CoA. 3-Oxostearoyl-CoA + NADPH + H+ <=> 3-Hydroxyoctadecanoyl-CoA + NADP+ (R07759, EC 1.1.1.330). Catalysed by 17beta-estradiol 17-dehydrogenase / very-long-chain 3-oxoacyl-CoA reductase: HSD17B12 (102056639).
  3-Hydroxyoctadecanoyl-CoA => (2E)-Octadecenoyl-CoA. 3-Hydroxyoctadecanoyl-CoA <=> (2E)-Octadecenoyl-CoA + H2O (R07760, EC 4.2.1.134). Catalysed by very-long-chain (3R)-3-hydroxyacyl-CoA dehydratase: HACD1 (102051229), HACD2 (102052347), HACD3 (102057117), HACD4 (102058226).
  (2E)-Octadecenoyl-CoA => Stearoyl-CoA. (2E)-Octadecenoyl-CoA + NADPH + H+ <=> Stearoyl-CoA + NADP+ (R07761, EC 1.3.1.93). Catalysed by very-long-chain enoyl-CoA reductase: TECR (102049843).
  Links Stearoyl-CoA and Oleoyl-CoA. Stearoyl-CoA + 2 Ferrocytochrome b5 + Oxygen + 2 H+ <=> Oleoyl-CoA + 2 Ferricytochrome b5 + 2 H2O (R02222, EC 1.14.19.1). Catalysed by stearoyl-CoA desaturase (Delta-9 desaturase): SCD (102049826), SCD5 (102058991).
  Linoleoyl-CoA => gamma-Linolenoyl-CoA. Linoleoyl-CoA + 2 Ferrocytochrome b5 + Oxygen + 2 H+ <=> gamma-Linolenoyl-CoA + 2 Ferricytochrome b5 + 2 H2O (R03814, EC 1.14.19.3). Catalysed by acyl-CoA 6-desaturase (Delta-6 desaturase): FADS2 (102058085).
  (9Z,12Z,15Z)-Octadecatrienoyl-CoA => (6Z,9Z,12Z,15Z)-Octadecatetraenoyl-CoA. (9Z,12Z,15Z)-Octadecatrienoyl-CoA + 2 Ferrocytochrome b5 + Oxygen + 2 H+ <=> (6Z,9Z,12Z,15Z)-Octadecatetraenoyl-CoA + 2 Ferricytochrome b5 + 2 H2O (R07933, EC 1.14.19.3). Catalysed by acyl-CoA 6-desaturase (Delta-6 desaturase): FADS2.
  Oleoyl-CoA => (6Z,9Z)-Octadecadienoyl-CoA. Oleoyl-CoA + 2 Ferrocytochrome b5 + Oxygen + 2 H+ <=> (6Z,9Z)-Octadecadienoyl-CoA + 2 Ferricytochrome b5 + 2 H2O (R12167, EC 1.14.19.3). Catalysed by acyl-CoA 6-desaturase (Delta-6 desaturase): FADS2.
  L-Palmitoylcarnitine => Palmitoyl-CoA. Palmitoyl-CoA + L-Carnitine <=> CoA + L-Palmitoylcarnitine (R01923, EC 2.3.1.21). Catalysed by carnitine O-palmitoyltransferase 1, liver isoform: CPT1A (102056621); carnitine O-palmitoyltransferase 2: CPT2 (102046436); carnitine O-palmitoyltransferase 1, muscle isoform: CPT1B (102058618).
  (9Z,12Z,15Z,18Z,21Z)-Tetracosapentaenoyl-CoA => (6Z,9Z,12Z,15Z,18Z,21Z)-Tetracosahexaenoyl-CoA. (9Z,12Z,15Z,18Z,21Z)-Tetracosapentaenoyl-CoA + 2 Ferrocytochrome b5 + Oxygen + 2 H+ <=> (6Z,9Z,12Z,15Z,18Z,21Z)-Tetracosahexaenoyl-CoA + 2 Ferricytochrome b5 + 2 H2O (R11110, EC 1.14.19.3). Catalysed by acyl-CoA 6-desaturase (Delta-6 desaturase): FADS2.
  (9Z,12Z,15Z,18Z)-Tetracosatetraenoyl-CoA => (6Z,9Z,12Z,15Z,18Z)-Tetracosapentaenoyl-CoA. (9Z,12Z,15Z,18Z)-Tetracosatetraenoyl-CoA + 2 Ferrocytochrome b5 + Oxygen + 2 H+ <=> (6Z,9Z,12Z,15Z,18Z)-Tetracosapentaenoyl-CoA + 2 Ferricytochrome b5 + 2 H2O (R11111, EC 1.14.19.3). Catalysed by acyl-CoA 6-desaturase (Delta-6 desaturase): FADS2.
  Icosenoyl-CoA => (8Z,11Z)-Icosadienoyl-CoA. Icosenoyl-CoA + 2 Ferrocytochrome b5 + Oxygen + 2 H+ <=> (8Z,11Z)-Icosadienoyl-CoA + 2 Ferricytochrome b5 + 2 H2O (R12168, EC 1.14.19.3). Catalysed by acyl-CoA 6-desaturase (Delta-6 desaturase): FADS2.
  (8Z,11Z)-Icosadienoyl-CoA => (5Z,8Z,11Z)-Icosatrienoyl-CoA. (8Z,11Z)-Icosadienoyl-CoA + 2 Ferrocytochrome b5 + Oxygen + 2 H+ <=> (5Z,8Z,11Z)-Icosatrienoyl-CoA + 2 Ferricytochrome b5 + 2 H2O (R12169, EC 1.14.19.44). Catalysed by acyl-CoA (8-3)-desaturase (Delta-5 desaturase): FADS1 (102049758), 106631119.
  (11Z,14Z,17Z)-Icosatrienoyl-CoA => (8Z,11Z,14Z,17Z)-Icosatetraenoyl-CoA. (11Z,14Z,17Z)-Icosatrienoyl-CoA + 2 Ferrocytochrome b5 + Oxygen + 2 H+ <=> (8Z,11Z,14Z,17Z)-Icosatetraenoyl-CoA + 2 Ferricytochrome b5 + 2 H2O (R12170, EC 1.14.19.3). Catalysed by acyl-CoA 6-desaturase (Delta-6 desaturase): FADS2.
  (8Z,11Z,14Z,17Z)-Icosatetraenoyl-CoA => (5Z,8Z,11Z,14Z,17Z)-Icosapentaenoyl-CoA. (8Z,11Z,14Z,17Z)-Icosatetraenoyl-CoA + 2 Ferrocytochrome b5 + Oxygen + 2 H+ <=> (5Z,8Z,11Z,14Z,17Z)-Icosapentaenoyl-CoA + 2 Ferricytochrome b5 + 2 H2O (R11060, EC 1.14.19.44). Catalysed by acyl-CoA (8-3)-desaturase (Delta-5 desaturase): FADS1, 106631119.
  (11Z,14Z)-Icosadienoyl-CoA => 8,11,14-Eicosatrienoyl-CoA. (11Z,14Z)-Icosadienoyl-CoA + 2 Ferrocytochrome b5 + Oxygen + 2 H+ <=> 8,11,14-Eicosatrienoyl-CoA + 2 Ferricytochrome b5 + 2 H2O (R12171, EC 1.14.19.3). Catalysed by acyl-CoA 6-desaturase (Delta-6 desaturase): FADS2.
  8,11,14-Eicosatrienoyl-CoA => Arachidonyl-CoA. 8,11,14-Eicosatrienoyl-CoA + 2 Ferrocytochrome b5 + Oxygen + 2 H+ <=> Arachidonyl-CoA + 2 Ferricytochrome b5 + 2 H2O (R11059, EC 1.14.19.44). Catalysed by acyl-CoA (8-3)-desaturase (Delta-5 desaturase): FADS1, 106631119.
  Malonate => Malonyl-CoA. ATP + Malonate + CoA <=> AMP + Diphosphate + Malonyl-CoA (R12300, EC 6.2.1.76, 6.2.1.-). Catalysed by malonyl-CoA/methylmalonyl-CoA synthetase: ACSF3 (102048057).

Other genes on the map:
  ELOVL2 (102048237): elongation of very long chain fatty acids protein 2 [K10205; EC 2.3.1.199]
  ELOVL5 (102049021): elongation of very long chain fatty acids protein 5 isoform X2 [K10244; EC 2.3.1.199]
  ELOVL1 (102054212): elongation of very long chain fatty acids protein 1 [K10247; EC 2.3.1.199]
  102052860: elongation of very long chain fatty acids protein 4-like isoform X1 [K10249; EC 2.3.1.199]
  ELOVL4 (102056363): elongation of very long chain fatty acids protein 4 [K10249; EC 2.3.1.199]
  ELOVL7 (102059496): elongation of very long chain fatty acids protein 7 [K10250; EC 2.3.1.199]

Modules complete in this genome:
  beta-Oxidation, acyl-CoA synthesis (M00086)
  Fatty acid elongation in endoplasmic reticulum (M00415)
  Fatty acid biosynthesis, initiation (M00082)
  Fatty acid biosynthesis, elongation (M00083)
  Fatty acid elongation in mitochondria (M00085)
  beta-Oxidation (M00087)
  beta-Oxidation, peroxisome, VLCFA (M00861)
